Nucleotide Salvage Pathway in an organism or community that the file does not name
Subsystem of NT5023 (franciscozorrilla/melanie_screen_GEMs), a genome-scale metabolic model of an organism or community that the file does not name. It holds 78 reactions and 33 genes.
The model file names no subsystems; reactions are grouped by the subsystem or pathway that their identifiers have in BiGG, VMH, KEGG or MetaCyc, so a group may be only a fragment of its pathway.

1. Adenylate kinase, EC 2.7.4.3
   AMP + ATP ⇌ 2 ADP  (cytosol)
   Genes: LR134354_1_2274

2. Adentylate kinase (GTP), EC 2.7.4.4
   AMP + GTP ⇌ ADP + GDP  (cytosol)
   Genes: LR134354_1_2274

3. Adenylate cyclase, EC 4.6.1.1
   ATP → CAMP + Diphosphate  (cytosol)
   Genes: LR134354_1_1389

4. 3',5'-cyclic-nucleotide phosphodiesterase, EC 3.1.4.53
   CAMP + H2O → AMP + H+  (cytosol)

5. Adenosine kinase, EC 2.7.1.74
   Adenosine + ATP → ADP + AMP + H+  (cytosol)
   Genes: LR134354_1_2274

6. Adenine phosphoribosyltransferase, EC 2.4.2.8
   Adenine + 5-Phospho-alpha-D-ribose 1-diphosphate → AMP + Diphosphate  (cytosol)
   Genes: LR134354_1_1164

7. Ap4A synthetase, EC 2.7.7
   2 ATP + H+ → P1,P4-Bis(5'-adenosyl) tetraphosphate + Diphosphate  (cytosol)
   Genes: LR134354_1_2221

8. Ap4A hydrolase, EC 3.6.1.41
   P1,P4-Bis(5'-adenosyl) tetraphosphate + H2O → 2 ADP + 2 H+  (cytosol)

9. ATP amine hydrolysis (spontaneous), EC 3.5.4.18
   ATP + H+ + H2O → ITP + Ammonium  (cytosol)
   Genes: none (spontaneous)

10. Adentylate kinase (ITP)
   AMP + ITP ⇌ ADP + IDP  (cytosol)
   Genes: LR134354_1_2274

11. Nucleoside triphosphate pyrophosphorylase (itp), EC 3.6.1.8
   H2O + ITP → H+ + IMP + Diphosphate  (cytosol)
   Genes: LR134354_1_1526 or LR134354_1_410

12. Cytosine deaminase, EC 3.5.4.1
   Cytosine + H+ + H2O → Ammonium + Uracil  (cytosol)
   Genes: LR134354_1_2523

13. Uracil phosphoribosyltransferase, EC 2.4.2.9
   5-Phospho-alpha-D-ribose 1-diphosphate + Uracil → Diphosphate + UMP  (cytosol)
   Genes: LR134354_1_2426

14. UMP kinase, EC 2.7.4.4
   ATP + UMP ⇌ ADP + UDP  (cytosol)
   Genes: LR134354_1_1056

15. Diguanylate cyclase
   2 GTP → 2 Diphosphate + Cyclic diguanosine monophosphate  (cytosol)
   Genes: LR134354_1_1813 or LR134354_1_1970 or LR134354_1_507 or LR134354_1_632

16. GTP diphosphohydrolase, EC 3.6.1.5
   GTP + 2 H2O → GMP + 2 H+ + 2 Phosphate  (cytosol)
   Genes: LR134354_1_968

17. Guanylate kinase (GMP:ATP), EC 2.7.4.8
   ATP + GMP ⇌ ADP + GDP  (cytosol)
   Genes: LR134354_1_739

18. GTP amine hydrolysis (spontaneous)
   GTP + H+ + H2O → Ammonium + XTP  (cytosol)
   Genes: none (spontaneous)

19. Nucleoside triphosphate pyrophosphorylase (xtp), EC 3.6.1.66
   H2O + XTP → H+ + Diphosphate + Xanthosine 5'-phosphate  (cytosol)
   Genes: LR134354_1_410

20. Guanine phosphoribosyltransferase, EC 2.4.2.8
   Guanine + 5-Phospho-alpha-D-ribose 1-diphosphate → GMP + Diphosphate  (cytosol)
   Genes: LR134354_1_1164 or LR134354_1_544

21. Linear diguanylate phosphodiesterase
   H2O + 5-Phosphoguanylyl(3->5)guanosine → 2 GMP + H+  (cytosol)

22. Nicotinate-nucleotide adenylyltransferase, EC 2.7.7.18
   ATP + H+ + Nicotinate D-ribonucleotide ⇌ Deamino-NAD+ + Diphosphate  (cytosol)
   Genes: LR134354_1_1904

23. 5'-nucleotidase (XMP), EC 3.1.3.5
   H2O + Xanthosine 5'-phosphate → Phosphate + Xanthosine  (periplasm)
   Genes: LR134354_1_2223

24. 5'-nucleotidase (IMP), EC 3.1.3.5
   H2O + IMP → Inosine + Phosphate  (periplasm)
   Genes: LR134354_1_2223

25. 5'-nucleotidase (UMP), EC 3.1.3.5
   H2O + UMP → Phosphate + Uridine  (periplasm)
   Genes: LR134354_1_2223

26. 5'-nucleotidase (dCMP), EC 3.1.3.89
   DCMP + H2O → Deoxycytidine + Phosphate  (periplasm)
   Genes: LR134354_1_2223

27. 5'-nucleotidase (CMP), EC 3.1.3.91
   CMP + H2O → Cytidine + Phosphate  (cytosol)

28. 5'-nucleotidase (dTMP), EC 3.1.3.89
   DTMP + H2O → Phosphate + Thymidine  (periplasm)
   Genes: LR134354_1_2223

29. 5'-nucleotidase (AMP), EC 3.1.3.5
   AMP + H2O → Adenosine + Phosphate  (periplasm)
   Genes: LR134354_1_2223

30. 5'-nucleotidase (dGMP), EC 3.1.3.89
   DGMP + H2O → Deoxyguanosine + Phosphate  (periplasm)
   Genes: LR134354_1_2223

31. Nucleoside triphosphate pyrophosphorylase (gtp), EC 3.6.1.8
   GTP + H2O → GMP + H+ + Diphosphate  (cytosol)
   Genes: LR134354_1_1526 or LR134354_1_2553

32. Nucleoside triphosphate pyrophosphorylase (atp), EC 3.6.1.8
   ATP + H2O → AMP + H+ + Diphosphate  (cytosol)
   Genes: LR134354_1_1526

33. Nucleoside triphosphate pyrophosphorylase (utp), EC 3.6.1.8
   H2O + UTP → H+ + Diphosphate + UMP  (cytosol)
   Genes: LR134354_1_1526

34. Nucleoside triphosphate tripolyhydrolase
   GTP + H2O → Guanosine + Inorganic triphosphate  (cytosol)
   Genes: LR134354_1_2058

35. Pyruvate kinase(4), EC 2.7.1.40
   CDP + H+ + Phosphoenolpyruvate → CTP + Pyruvate  (cytosol)

36. Nucleoside triphosphate pyrophosphorylase (ctp), EC 3.6.1.8
   CTP + H2O → CMP + H+ + Diphosphate  (cytosol)
   Genes: LR134354_1_1526 or LR134354_1_2393

37. Ribonucleoside triphosphate reductase  CTP, EC 1.17.4.2
   CTP + Reduced thioredoxin → DCTP + H2O + Oxidized thioredoxin  (cytosol)
   Genes: LR134354_1_611

38. DCTP deaminase, EC 3.5.4.13
   DCTP + H+ + H2O → DUTP + Ammonium  (cytosol)
   Genes: LR134354_1_2527

39. DUTP diphosphatase, EC 3.6.1.23
   DUTP + H2O → DUMP + H+ + Diphosphate  (cytosol)
   Genes: LR134354_1_967

40. Thymidylate synthase, EC 2.1.1.45
   DUMP + 5,10-Methylenetetrahydrofolate → 7,8-Dihydrofolate + DTMP  (cytosol)
   Genes: LR134354_1_2200

41. DTMP kinase, EC 2.7.4.9
   ATP + DTMP ⇌ ADP + DTDP  (cytosol)
   Genes: LR134354_1_170

42. Nucleoside-diphosphate kinase (ATP:dTDP), EC 2.7.4.6
   ATP + DTDP ⇌ ADP + DTTP  (cytosol)

43. Nucleoside triphosphate pyrophosphorylase (dttp), EC 3.6.1.19
   DTTP + H2O → DTMP + H+ + Diphosphate  (cytosol)
   Genes: LR134354_1_1526

44. Uridylate kinase (dUMP), EC 2.7.4.9
   ATP + DUMP ⇌ ADP + DUDP  (cytosol)
   Genes: LR134354_1_170

45. Nucleoside-diphosphate kinase (ATP:dCDP), EC 2.7.4.6
   ATP + DCDP ⇌ ADP + DCTP  (cytosol)

46. Nucleoside triphosphate pyrophosphorylase (dctp), EC 3.6.1.65
   DCTP + H2O → DCMP + H+ + Diphosphate  (cytosol)
   Genes: LR134354_1_1526 or LR134354_1_2393

47. Ribonucleoside-triphosphate reductase (CTP) (flavodoxin)
   CTP + Flavodoxin (reduced) - obsolete → DCTP + H2O + Flavodoxin (oxidized) - obsolete  (cytosol)
   Genes: LR134354_1_611 or LR134354_1_612 or (LR134354_1_611 and LR134354_1_612)

48. Ribonucleoside-triphosphate reductase (CTP) (flavodoxin)
   CTP + 2 Flavodoxin reduced + 2 H+ → DCTP + 2 Flavodoxin semi oxidized + H2O  (cytosol)
   Genes: LR134354_1_611 or (LR134354_1_611 and LR134354_1_612)

49. Ribonucleoside-diphosphate reductase (ADP), EC 1.17.4.1
   ADP + Reduced thioredoxin → DADP + H2O + Oxidized thioredoxin  (cytosol)
   Genes: LR134354_1_2139 or LR134354_1_2544

50. Deoxyadenylate kinase, EC 2.7.4.3
   ATP + DAMP ⇌ ADP + DADP  (cytosol)
   Genes: LR134354_1_2274 or LR134354_1_2552

51. Ribonucleoside-diphosphate reductase (ADP) (glutaredoxin)
   ADP + Glutaredoxin (reduced) → DADP + Glutaredoxin (oxidized) + H2O  (cytosol)
   Genes: LR134354_1_2543

52. Ribonucleoside-diphosphate reductase (GDP), EC 1.17.4.1
   GDP + Reduced thioredoxin → DGDP + H2O + Oxidized thioredoxin  (cytosol)
   Genes: LR134354_1_2139 or LR134354_1_2544 or (LR134354_1_2541 and LR134354_1_2543)

53. Deoxyguanylate kinase (dGMP:ATP), EC 2.7.4.8
   ATP + DGMP ⇌ ADP + DGDP  (cytosol)
   Genes: LR134354_1_739

54. Nucleoside-diphosphate kinase (ATP:dGDP), EC 2.7.4.6
   ATP + DGDP ⇌ ADP + DGTP  (cytosol)

55. Nucleoside triphosphate pyrophosphorylase (dgtp), EC 3.6.1.19
   DGTP + H2O → DGMP + H+ + Diphosphate  (cytosol)
   Genes: LR134354_1_1526 or LR134354_1_2553

56. Nucleoside triphosphate tripolyhydrolase, EC 3.1.5.1
   DGTP + H2O → Deoxyguanosine + Inorganic triphosphate  (cytosol)
   Genes: LR134354_1_2058

57. Ribonucleoside-diphosphate reductase (GDP) (glutaredoxin)
   GDP + Glutaredoxin (reduced) → DGDP + Glutaredoxin (oxidized) + H2O  (cytosol)
   Genes: LR134354_1_2543

58. Ribonucleoside-diphosphate reductase (CDP), EC 1.17.4.1
   CDP + Reduced thioredoxin → DCDP + H2O + Oxidized thioredoxin  (cytosol)
   Genes: LR134354_1_2139 or LR134354_1_2543 or LR134354_1_2544 or (LR134354_1_2541 and LR134354_1_2543)

59. Ribonucleoside-diphosphate reductase (CDP) (glutaredoxin)
   CDP + Glutaredoxin (reduced) → DCDP + Glutaredoxin (oxidized) + H2O  (cytosol)
   Genes: LR134354_1_2543

60. Ribonucleoside-diphosphate reductase (UDP), EC 1.17.4.1
   Reduced thioredoxin + UDP → DUDP + H2O + Oxidized thioredoxin  (cytosol)
   Genes: LR134354_1_2139 or LR134354_1_2544

61. Ribonucleoside-diphosphate reductase (UDP) (glutaredoxin)
   Glutaredoxin (reduced) + UDP → DUDP + Glutaredoxin (oxidized) + H2O  (cytosol)
   Genes: LR134354_1_2543

62. Ribonucleoside triphosphate reductase  ATP, EC 1.17.4.2
   ATP + Reduced thioredoxin → DATP + H2O + Oxidized thioredoxin  (cytosol)
   Genes: LR134354_1_611

63. DATP amine hydrolysis (spontaneous)
   DATP + H+ + H2O → DITP + Ammonium  (cytosol)
   Genes: none (spontaneous)

64. Nucleoside triphosphate pyrophosphorylase (ditp), EC 3.6.1.66
   DITP + H2O → DIMP + H+ + Diphosphate  (cytosol)
   Genes: LR134354_1_1526 or LR134354_1_410

65. 5'-nucleotidase (dIMP)
   DIMP + H2O → Deoxyinosine + Phosphate  (cytosol)

66. Purine-nucleoside phosphorylase (Deoxyinosine), EC 2.4.2.4
   Deoxyinosine + Phosphate ⇌ 2-Deoxy-D-ribose 1-phosphate + Hypoxanthine  (cytosol)

67. Hypoxanthine phosphoribosyltransferase (Hypoxanthine), EC 2.4.2.8
   Hypoxanthine + 5-Phospho-alpha-D-ribose 1-diphosphate → IMP + Diphosphate  (cytosol)
   Genes: LR134354_1_544

68. Nucleoside triphosphate pyrophosphorylase (datp), EC 3.6.1.19
   DATP + H2O → DAMP + H+ + Diphosphate  (cytosol)
   Genes: LR134354_1_1526

69. Ribonucleoside-triphosphate reductase (ATP) (flavodoxin)
   ATP + Flavodoxin (reduced) - obsolete → DATP + H2O + Flavodoxin (oxidized) - obsolete  (cytosol)
   Genes: LR134354_1_611 or LR134354_1_612 or (LR134354_1_611 and LR134354_1_612)

70. Ribonucleoside-triphosphate reductase (ATP) (flavodoxin)
   ATP + 2 Flavodoxin reduced + 2 H+ → DATP + 2 Flavodoxin semi oxidized + H2O  (cytosol)
   Genes: LR134354_1_611 or (LR134354_1_611 and LR134354_1_612)

71. Ribonucleoside triphosphate reductase  GTP, EC 1.17.4.2
   GTP + Reduced thioredoxin → DGTP + H2O + Oxidized thioredoxin  (cytosol)
   Genes: LR134354_1_611

72. Ribonucleoside-triphosphate reductase (GTP) (flavodoxin)
   GTP + Flavodoxin (reduced) - obsolete → DGTP + H2O + Flavodoxin (oxidized) - obsolete  (cytosol)
   Genes: LR134354_1_611 or LR134354_1_612 or (LR134354_1_611 and LR134354_1_612)

73. Ribonucleoside-triphosphate reductase (GTP) (flavodoxin)
   2 Flavodoxin reduced + GTP + 2 H+ → DGTP + 2 Flavodoxin semi oxidized + H2O  (cytosol)
   Genes: LR134354_1_611 or (LR134354_1_611 and LR134354_1_612)

74. Ribonucleoside triphosphate reductase  UTP, EC 1.17.4.2
   Reduced thioredoxin + UTP → DUTP + H2O + Oxidized thioredoxin  (cytosol)
   Genes: LR134354_1_611

75. Ribonucleoside-triphosphate reductase (UTP) (flavodoxin)
   UTP + Flavodoxin (reduced) - obsolete → DUTP + H2O + Flavodoxin (oxidized) - obsolete  (cytosol)
   Genes: LR134354_1_611 or LR134354_1_612 or (LR134354_1_611 and LR134354_1_612)

76. Ribonucleoside-triphosphate reductase (UTP) (flavodoxin)
   2 Flavodoxin reduced + 2 H+ + UTP → DUTP + 2 Flavodoxin semi oxidized + H2O  (cytosol)
   Genes: LR134354_1_611 or (LR134354_1_611 and LR134354_1_612)

77. Thymidine kinase (ATP:thymidine), EC 2.7.1.21
   ATP + Thymidine → ADP + DTMP + H+  (cytosol)

78. Xanthine phosphoribosyltransferase, EC 2.4.2.8
   5-Phospho-alpha-D-ribose 1-diphosphate + Xanthine → Diphosphate + Xanthosine 5'-phosphate  (cytosol)
   Genes: LR134354_1_1667

Genes: LR134354_1_2274, LR134354_1_1389, LR134354_1_1164, LR134354_1_2221, LR134354_1_2523, LR134354_1_2552, LR134354_1_2527, LR134354_1_739, LR134354_1_1813, LR134354_1_1970, LR134354_1_507, LR134354_1_632, LR134354_1_170, LR134354_1_967, LR134354_1_968, LR134354_1_544, LR134354_1_1904, LR134354_1_2223, LR134354_1_1526, LR134354_1_2553, LR134354_1_410, LR134354_1_2393, LR134354_1_2058, LR134354_1_2139, LR134354_1_2544, LR134354_1_2543, LR134354_1_2541, LR134354_1_611, LR134354_1_612, LR134354_1_2200, LR134354_1_1056, LR134354_1_2426, LR134354_1_1667